One subsystem of AGORA2 Campylobacter jejuni subsp jejuni LMG 23357, a genome-scale metabolic model of Campylobacter jejuni subsp jejuni LMG 23357, version 2.01: 3 reactions and 9 genes.

reaction | equation | compartment | EC | gene rule | PMID
Superoxide Dismutase | 2 H+ + 2 superoxide -> Hydrogen peroxide + O2 | cytosol | 1.15.1.1 | CJE133_RS02925 | -
hydrogen peroxide reductase (thioredoxin) | Hydrogen peroxide + Reduced thioredoxin -> 2 H2O + Oxidized thioredoxin | cytosol | 1.11.1.7 | WP_002881452.1 or WP_002851157.1 or WP_002861908.1 or WP_002868869.1 or WP_002880662.1 or CJE133_RS04275 | -
Hydrogen-Peroxide:Hydrogen-Peroxide Oxidoreductase Ec:1.11.1.6 | 2 Hydrogen peroxide -> 2 H2O + O2 | cytosol | 1.11.1.6 | (WP_002881503.1 or CJE133_RS01850) or (WP_002881503.1 or CJE133_RS01850) | -

Genes: CJE133_RS02925, WP_002881452.1, WP_002851157.1, WP_002861908.1, WP_002868869.1, WP_002880662.1, CJE133_RS04275, WP_002881503.1, CJE133_RS01850

Subsystem: ROS detoxification